Generated by homology with MetaCyc database (JunGeng/Microbiota-D3): L-histidine biosynthesis
Organism: Phocaeicola plebeius DSM 17135
10 reactions and 8 genes.

reaction | equation | compartment | EC | gene rule | PMID
HISTPRATPHYD-RXN: phosphoribosyl-ATP pyrophosphatase;phosphoribosyl-ATP pyrophosphohydrolase | 1-(5-phospho-beta-D-ribosyl)-ATP + H2O => 1-(5-phospho-beta-D-ribosyl)-AMP + diphosphate + 2 H+ | system | 3.6.1.31 | hisIE | -
HISTCYCLOHYD-RXN: phosphoribosyl-AMP cyclohydrolase | 1-(5-phospho-beta-D-ribosyl)-AMP + H2O => 1-(5-phospho-beta-D-ribosyl)-5-[(5-phosphoribosylamino)methylideneamino]imidazole-4-carboxamide | system | 3.5.4.19 | hisIE | -
PRIBFAICARPISOM-RXN: N1-((5'-phosphoribosyl)-formimino)-5-iminoimidazole-4-carboxyamide ribonucleotide isomerase;1-(5-phosphoribosyl)-5-[(5-phosphoribosylamino)methylideneamino]imidazole-4-carboxamide isomerase;phosphoribosyl-formimino-5-aminoimidazole-4-carboxamide ribonucleotide isomerase | 1-(5-phospho-beta-D-ribosyl)-5-[(5-phosphoribosylamino)methylideneamino]imidazole-4-carboxamide => phosphoribulosylformimino-AICAR-phosphate | system | 5.3.1.16 | hisA | -
GLUTAMIDOTRANS-RXN: imidazole-glycerol-phosphate synthase;imidazole glycerol phosphate synthase | L-glutamine + phosphoribulosylformimino-AICAR-phosphate => 5-amino-1-(5-phospho-D-ribosyl)imidazole-4-carboxamide + D-erythro-imidazole-glycerol-phosphate + L-glutamate + H+ | system | 4.3.2.10 | hisF or hisH | -
IMIDPHOSDEHYD-RXN: imidazoleglycerol-phosphate dehydratase;imidazoleglycerolphosphate dehydratase;imidazoleglycerol phosphate dehydratase | D-erythro-imidazole-glycerol-phosphate => imidazole acetol-phosphate + H2O | system | 4.2.1.19 | hisB | -
HISTAMINOTRANS-RXN: histidinol-phosphate aminotransferase;histidinol phosphate aminotransferase;L-histidinol-phosphate:2-oxoglutarate aminotransferase | 2-oxoglutarate + L-histidinol phosphate <=> L-glutamate + imidazole acetol-phosphate | system | 2.6.1.9 | hisC | -
HISTIDPHOS-RXN: L-histidinol-phosphate phosphatase;histidinol-phosphatase;histidinol phosphate phosphatase | L-histidinol phosphate + H2O => histidinol + phosphate | system | 3.1.3.15 | hisB | -
HISTOLDEHYD-RXN: histidinol dehydrogenase | histidinol + NAD+ <=> histidinal + NADH + H+ | system | - | hisD | 8037463, 22303266
HISTALDEHYD-RXN: histidinol dehydrogenase;histidinal dehydrogenase | histidinal + NAD+ + H2O => L-histidine + NADH + 2 H+ | system | - | hisD | 8037463, 22303266
ATPPHOSPHORIBOSYLTRANS-RXN: ATP-phosphoribosyl  transferase;ATP PPRTase;ATP-phosphoribosyl transferase;ATP phosphoribosyltransferase | 1-(5-phospho-beta-D-ribosyl)-ATP + diphosphate <=> ATP + H+ + 5-phospho-alpha-D-ribose 1-diphosphate | system | 2.4.2.17 | hisG | -

Genes: hisB, hisIE, hisD, hisC, hisF, hisH, hisG, hisA